Anaplerotic Reactions in an organism or community that the file does not name
Subsystem of SRR9206100.asm1 (Gibbons-Lab/2021_microbiome_course_data), a genome-scale metabolic model of an organism or community that the file does not name. It holds 5 reactions and 5 genes.
The model file names no subsystems; reactions are grouped by the subsystem or pathway that their identifiers have in BiGG, VMH, KEGG or MetaCyc, so a group may be only a fragment of its pathway.

1. Malic enzyme (NAD), EC 1.1.1.38, 1.1.1.39
   L-Malate + NAD+ → CO2 + NADH + Pyruvate  (cytosol)
   Genes: k141_42_48

2. Malic enzyme (NADP), EC 1.1.1.40
   L-Malate + NADP+ → CO2 + NADPH + Pyruvate  (cytosol)
   Genes: k141_42_48

3. Inorganic diphosphatase, EC 3.6.1.1
   H2O + Diphosphate → H+ + 2 Phosphate  (cytosol)
   Genes: k141_137_54 or k141_16_88 or k141_59_43

4. Inorganic triphosphatase, EC 3.6.1.25
   H2O + Inorganic triphosphate → H+ + Phosphate + Diphosphate  (cytosol)
   Genes: k141_16_88

5. Phosphoenolpyruvate carboxykinase, EC 4.1.1.49
   ATP + Oxaloacetate → ADP + CO2 + Phosphoenolpyruvate  (cytosol)
   Genes: k141_73_54